Citric acid cycle in Staphylococcus pasteuri SP1
Subsystem of AGORA2 Staphylococcus pasteuri SP1, a genome-scale metabolic model of Staphylococcus pasteuri SP1, version 2.01. It holds 22 reactions and 19 genes.

- Citrate <-> cis-Aconitate + H2O in the cytosol. aconitase (half-reaction A, Citrate hydro-lyase) (EC 4.2.1.3), encoded by g.208650.CDS.2356 and unknown gene.
- cis-Aconitate + H2O <-> Isocitrate in the cytosol. aconitase (half-reaction B, Isocitrate hydro-lyase) (EC 4.2.1.3), encoded by unknown gene and g.208650.CDS.2356.
- Citrate + CoA + H+ <-> Acetyl-CoA + H2O + Oxaloacetate in the cytosol. Oxaloacetate synthase, reversible (EC 2.3.3.1, 2.3.3.3, 4.1.3.7), encoded by g.208650.CDS.10 or g.208650.CDS.678.
- L-malate + NAD+ <-> H+ + NADH + Oxaloacetate in the cytosol. Malate Dehydrogenase (EC 1.1.1.299, 1.1.1.37), encoded by g.208650.CDS.1876 or g.208650.CDS.1876.
- ITP(3-) + Oxaloacetate -> CO2 + IDP(3-) + Phosphoenolpyruvate in the cytosol. ITP oxaloacetate carboxy lyase adding ITP phosphoenolpyruvate forming, irreversible, encoded by g.208650.CDS.1976.
- ATP + Oxaloacetate <-> ADP + CO2 + Phosphoenolpyruvate in the cytosol. phosphoenolpyruvate carboxykinase (EC 4.1.1.49), encoded by g.208650.CDS.251.
- ATP + Bicarbonate + Pyruvate -> ADP + H+ + Oxaloacetate + phosphate in the cytosol. pyruvate carboxylase (EC 6.4.1.1), encoded by g.208650.CDS.2420.
- FADH2 + Ubiquinone-8 <-> FAD + Ubiquinol-8 in the cytosol. succinate dehyrdogenase (EC 1.3.99.1), encoded by (g.208650.CDS.2422 and g.208650.CDS.1962) or g.208650.CDS.2053.
- 3-Carboxy-1-hydroxypropyl-ThPP + lipoamide <-> S-Succinyldihydrolipoamide + Thiamine diphosphate in the cytosol. 3-Carboxy-1-hydroxypropyl-ThPP:lipoamide (EC 1.2.4.2), encoded by g.208650.CDS.931.
- 2-Oxoglutarate + H+ + Thiamine diphosphate -> 3-Carboxy-1-hydroxypropyl-ThPP + CO2 in the cytosol. 2-oxoglutarate dehydrogenase (EC 1.2.4.2), encoded by g.208650.CDS.931.
- Fumarate + Menaquinol 8 -> Menaquinone 8 + Succinate in the cytosol. fumarate reductase (EC 1.3.99.1), encoded by g.208650.CDS.1962 or unknown genes and g.208650.CDS.2053 and unknown genes or (g.208650.CDS.2422 and g.208650.CDS.1962).
- L-malate + Menaquinone 8 -> Menaquinol 8 + Oxaloacetate in the cytosol. Malate dehydrogenase (menaquinone 8 as acceptor) (EC 1.1.5.4), encoded by g.208650.CDS.144 or g.208650.CDS.1285.
- FAD + Succinate <-> FADH2 + Fumarate in the cytosol. succinate dehydrogenase (EC 1.3.5.2), encoded by g.208650.CDS.1962 and g.208650.CDS.2053 and g.208650.CDS.2422.
- 2-Demethylmenaquinol 8 + Fumarate -> 2-Demethylmenaquinone 8 + Succinate in the cytosol. fumarate reductase (EC 1.3.99.1), encoded by g.208650.CDS.1962 or unknown genes and g.208650.CDS.2053) or (g.208650.CDS.2422 and g.208650.CDS.1962).
- Ubiquinone-8 + Succinate -> Fumarate + Ubiquinol-8 in the cytosol. succinate dehydrogenase (irreversible) (EC 1.3.5.2), encoded by g.208650.CDS.1962 or (unknown gene and g.208650.CDS.2053 and unknown genes or (g.208650.CDS.2422 and g.208650.CDS.1962).
- Fumarate + Ubiquinol-8 -> Ubiquinone-8 + Succinate in the cytosol. fumarate reductase (EC 1.3.99.1), no gene assigned.
- ATP + CoA + Succinate <-> ADP + phosphate + Succinyl-CoA in the cytosol. succinyl-CoA synthetase (ADP-forming) (EC 6.2.1.5), encoded by g.208650.CDS.2288 and g.208650.CDS.2413.
- CO2 + Reduced ferredoxin + Succinyl-CoA <-> 2-Oxoglutarate + CoA + Oxidized ferredoxin + H+ in the cytosol. 2-oxoglutarate synthase (rev) (EC 1.2.7.3), encoded by g.208650.CDS.2136 or g.208650.CDS.2197.
- dihydrolipoamide + Succinyl-CoA -> S-Succinyldihydrolipoamide + CoA in the cytosol. succinyl-CoA:enzyme N6-(dihydrolipoyl)lysine S-succinyltransferase, irreversible, encoded by g.208650.CDS.227.
- Fumarate + H2O <-> L-malate in the cytosol. Fumarase (EC 4.2.1.2), encoded by g.208650.CDS.936.
- FAD + L-malate -> FADH2 + Oxaloacetate in the cytosol. (S)-Malate:FAD oxidoreductase, irreversible, encoded by g.208650.CDS.1285 or g.208650.CDS.144.
- L-malate + Ubiquinone-8 -> Oxaloacetate + Ubiquinol-8 in the cytosol. Malate dehydrogenase (ubiquinone 8 as acceptor) (EC 1.1.5.4), encoded by g.208650.CDS.1285 or g.208650.CDS.144.